# Metabolic pathways - Enterobacter cloacae ECNIH4 (part 4 of 10)
KEGG pathway ecln01100
Organism: Enterobacter cloacae ECNIH4 (Prokaryotes > Bacteria > Enterobacteria > Enterobacter)
Projected from a reference pathway through KEGG orthologs, so not all of it need apply to this organism.

## Tryptophan biosynthesis, chorismate => tryptophan (module M00023, complete in this genome)
4. 1-(2-Carboxyphenylamino)-1-deoxy-D-ribulose 5-phosphate <=> Indoleglycerol phosphate. 1-(2-Carboxyphenylamino)-1-deoxy-D-ribulose 5-phosphate <=> Indoleglycerol phosphate + CO2 + H2O (R03508, EC 4.1.1.48). Catalysed by indole-3-glycerol phosphate synthase / phosphoribosylanthranilate isomerase: ECNIH4_10520.
5. Indoleglycerol phosphate <=> L-Tryptophan. L-Serine + Indoleglycerol phosphate <=> L-Tryptophan + D-Glyceraldehyde 3-phosphate + H2O (R02722, EC 4.2.1.20). Catalysed by tryptophan synthase alpha chain: ECNIH4_10510; tryptophan synthase beta chain: ECNIH4_10515.

## De novo pyrimidine biosynthesis, glutamine (+ PRPP) => UMP (module M00051, complete in this genome)
1. L-Glutamine <=> Carbamoyl phosphate. 2 ATP + L-Glutamine + HCO3- + H2O <=> 2 ADP + Orthophosphate + L-Glutamate + Carbamoyl phosphate (R00575, EC 6.3.5.5). Catalysed by carbamoyl-phosphate synthase large subunit: carB (ECNIH4_19390); carbamoyl-phosphate synthase small subunit: ECNIH4_19395.
2. Carbamoyl phosphate <=> N-Carbamoyl-L-aspartate. Carbamoyl phosphate + L-Aspartate <=> Orthophosphate + N-Carbamoyl-L-aspartate (R01397, EC 2.1.3.2). Catalysed by aspartate carbamoyltransferase catalytic subunit: ECNIH4_20300; aspartate carbamoyltransferase regulatory subunit: ECNIH4_20305.
3. N-Carbamoyl-L-aspartate <=> (S)-Dihydroorotate. (S)-Dihydroorotate + H2O <=> N-Carbamoyl-L-aspartate (R01993, EC 3.5.2.3). Catalysed by dihydroorotase: ECNIH4_14260, ECNIH4_20410.
4. (S)-Dihydroorotate <=> Orotate. (S)-Dihydroorotate + Quinone <=> Orotate + Hydroquinone (R01868, EC 1.3.5.2). Catalysed by dihydroorotate dehydrogenase: ECNIH4_14865.
5. Orotate + 5-Phospho-alpha-D-ribose 1-diphosphate <=> Orotidine 5'-phosphate. Orotidine 5'-phosphate + Diphosphate <=> Orotate + 5-Phospho-alpha-D-ribose 1-diphosphate (R01870, EC 2.4.2.10). Catalysed by orotate phosphoribosyltransferase: pyrE (ECNIH4_00685).
6. Orotidine 5'-phosphate <=> UMP. Orotidine 5'-phosphate <=> UMP + CO2 (R00965, EC 4.1.1.23). Catalysed by orotidine-5'-phosphate decarboxylase: ECNIH4_10620.

## Glyoxylate cycle (module M00012, complete in this genome)
1. Acetyl-CoA + Oxaloacetate <=> Citrate. Reaction R00351 (gltA), as in step 1 of module M00009.
2. Citrate <=> cis-Aconitate. Reaction R01325 (ECNIH4_10595, ECNIH4_18985), as in step 2 of module M00009.
3. cis-Aconitate <=> Isocitrate. Reaction R01900 (ECNIH4_10595, ECNIH4_18985), as in step 2 of module M00009.
4. Isocitrate <=> Glyoxylate. Isocitrate <=> Succinate + Glyoxylate (R00479, EC 4.1.3.1). Catalysed by isocitrate/methylisocitrate lyase: ECNIH4_21610.
5. Acetyl-CoA + Glyoxylate <=> (S)-Malate. (S)-Malate + CoA <=> Acetyl-CoA + H2O + Glyoxylate (R00472, EC 2.3.3.9). Catalysed by malate synthase: ECNIH4_21615.
6. (S)-Malate <=> Oxaloacetate. Reaction R00342 (ECNIH4_02730), as in step 10 of module M00009.

## Und-P-alpha-L-Ara4N biosynthesis, UDP-Glc => UDP-L-Ara4FN => Und-P-alpha-L-Ara4N (module M00761, complete in this genome)
1. UDP-glucose <=> UDP-glucuronate. UDP-glucose + H2O + 2 NAD+ <=> UDP-glucuronate + 2 NADH + 2 H+ (R00286, EC 1.1.1.22). Catalysed by UDPglucose 6-dehydrogenase: ECNIH4_08100.
2. UDP-glucuronate <=> UDP-L-Ara4O. UDP-glucuronate + NAD+ <=> UDP-L-Ara4O + CO2 + NADH + H+ (R07658, EC 1.1.1.305). Catalysed by UDP-4-amino-4-deoxy-L-arabinose formyltransferase / UDP-glucuronic acid dehydrogenase (UDP-4-keto-hexauronic acid decarboxylating): ECNIH4_01690.
3. UDP-L-Ara4O <=> UDP-L-Ara4N. UDP-L-Ara4O + L-Glutamate <=> UDP-L-Ara4N + 2-Oxoglutarate (R07659, EC 2.6.1.87). Catalysed by UDP-4-amino-4-deoxy-L-arabinose-oxoglutarate aminotransferase: ECNIH4_01680.
4. UDP-L-Ara4N <=> UDP-L-Ara4FN. 10-Formyltetrahydrofolate + UDP-L-Ara4N <=> Tetrahydrofolate + UDP-L-Ara4FN (R07660, EC 2.1.2.13). Catalysed by UDP-4-amino-4-deoxy-L-arabinose formyltransferase / UDP-glucuronic acid dehydrogenase (UDP-4-keto-hexauronic acid decarboxylating): ECNIH4_01690.
5. UDP-L-Ara4FN <=> Undecaprenyl phosphate alpha-L-Ara4FN. UDP-L-Ara4FN + di-trans,poly-cis-Undecaprenyl phosphate <=> Undecaprenyl phosphate alpha-L-Ara4FN + UDP (R07661, EC 2.4.2.53). Catalysed by undecaprenyl-phosphate 4-deoxy-4-formamido-L-arabinose transferase: ECNIH4_01685.
6. Undecaprenyl phosphate alpha-L-Ara4FN <=> Undecaprenyl phosphate alpha-L-Ara4N. Undecaprenyl phosphate alpha-L-Ara4FN + H2O <=> Undecaprenyl phosphate alpha-L-Ara4N + Formate (R07662, EC 3.5.1.-). Catalysed by undecaprenyl phosphate-alpha-L-ara4FN deformylase: ECNIH4_01695.

## Trehalose biosynthesis, D-glucose-1P => trehalose (module M00565, complete in this genome)
1. D-Glucose 1-phosphate <=> ADP-glucose. ATP + D-Glucose 1-phosphate <=> Diphosphate + ADP-glucose (R00948, EC 2.7.7.27). Catalysed by glucose-1-phosphate adenylyltransferase: glgC (ECNIH4_01770).
2. ADP-glucose <=> Amylose. ADP-glucose + Amylose <=> ADP + Amylose (R02421, EC 2.4.1.21). Catalysed by starch synthase: glgA (ECNIH4_01775).
3. Amylose <=> Starch (R02110, EC 2.4.1.18). Catalysed by 1,4-alpha-glucan branching enzyme: ECNIH4_01760.
4. Starch <=> Maltodextrin. Starch + n H2O <=> (n+1) Maltodextrin (R11261, EC 3.2.1.68). Catalysed by isoamylase: ECNIH4_11565.
5. Maltodextrin <=> 1-alpha-D-[(1->4)-alpha-D-Glucosyl](n-1)-alpha-D-glucopyranoside (R01824, EC 5.4.99.15). Catalysed by (1->4)-alpha-D-glucan 1-alpha-D-glucosylmutase: ECNIH4_11560.
6. 1-alpha-D-[(1->4)-alpha-D-Glucosyl](n-1)-alpha-D-glucopyranoside <=> alpha,alpha-Trehalose. 1-alpha-D-[(1->4)-alpha-D-Glucosyl](n-1)-alpha-D-glucopyranoside + H2O <=> alpha,alpha-Trehalose + Maltodextrin (R11256, EC 3.2.1.141). Catalysed by maltooligosyltrehalose trehalohydrolase: ECNIH4_11555.

## Pyrimidine deoxyribonucleotide biosynthesis, UDP => dTTP (module M00938, complete in this genome)
1. UDP <=> dUDP. Reaction R02018 (ECNIH4_05365, ECNIH4_07360, ECNIH4_05360, ECNIH4_07355), as in step 7 of module M00053.
2. dUDP <=> dUTP. Reaction R02331 (ECNIH4_06285), as in step 8 of module M00053.
3. dUTP <=> dUMP. dUTP + H2O <=> dUMP + Diphosphate (R02100, EC 3.6.1.23). Catalysed by dUTP diphosphatase: ECNIH4_00695.
4. dUMP <=> dTMP. dUMP + 5,10-Methylenetetrahydrofolate <=> Dihydrofolate + dTMP (R02101, EC 2.1.1.45). Catalysed by thymidylate synthase: ECNIH4_04680.
5. dTMP <=> dTDP. ATP + dTMP <=> ADP + dTDP (R02094, EC 2.7.4.9). Catalysed by dTMP kinase: ECNIH4_14050.
6. dTDP <=> dTTP. ATP + dTDP <=> ADP + dTTP (R02093, EC 2.7.4.6). Catalysed by nucleoside-diphosphate kinase: ECNIH4_06285.

## Ornithine biosynthesis, glutamate => ornithine (module M00028, complete in this genome)
1. L-Glutamate <=> N-Acetyl-L-glutamate. Acetyl-CoA + L-Glutamate <=> CoA + N-Acetyl-L-glutamate (R00259, EC 2.3.1.1). Catalysed by amino-acid N-acetyltransferase: ECNIH4_04725.
2. N-Acetyl-L-glutamate <=> N-Acetyl-L-glutamate 5-phosphate. ATP + N-Acetyl-L-glutamate <=> ADP + N-Acetyl-L-glutamate 5-phosphate (R02649, EC 2.7.2.8). Catalysed by acetylglutamate kinase: ECNIH4_22140.
3. N-Acetyl-L-glutamate 5-phosphate <=> N-Acetyl-L-glutamate 5-semialdehyde. N-Acetyl-L-glutamate 5-semialdehyde + Orthophosphate + NADP+ <=> N-Acetyl-L-glutamate 5-phosphate + NADPH + H+ (R03443, EC 1.2.1.38). Catalysed by N-acetyl-gamma-glutamyl-phosphate reductase: ECNIH4_22145.
4. N-Acetyl-L-glutamate 5-semialdehyde <=> N-Acetylornithine. N-Acetylornithine + 2-Oxoglutarate <=> N-Acetyl-L-glutamate 5-semialdehyde + L-Glutamate (R02283, EC 2.6.1.11). Catalysed by acetylornithine/N-succinyldiaminopimelate aminotransferase: argD.
5. N-Acetylornithine <=> L-Ornithine. N-Acetylornithine + H2O <=> Acetate + L-Ornithine (R00669, EC 3.5.1.16). Catalysed by acetylornithine deacetylase: ECNIH4_22150.

## Guanine ribonucleotide biosynthesis, IMP => GDP,GTP (module M00050, complete in this genome)
1. IMP <=> Xanthosine 5'-phosphate. IMP + NAD+ + H2O <=> Xanthosine 5'-phosphate + NADH + H+ (R01130, EC 1.1.1.205). Catalysed by IMP dehydrogenase: ECNIH4_06355.
2. Xanthosine 5'-phosphate <=> GMP. ATP + Xanthosine 5'-phosphate + Ammonia <=> AMP + Diphosphate + GMP (R01230, EC 6.3.5.2). Catalysed by GMP synthase (glutamine-hydrolysing): guaA (ECNIH4_06360). Alternatively: ATP + Xanthosine 5'-phosphate + L-Glutamine + H2O <=> AMP + Diphosphate + GMP + L-Glutamate (R01231, EC 6.3.5.2). Catalysed by GMP synthase (glutamine-hydrolysing): guaA.
3. GMP <=> GDP. ATP + GMP <=> ADP + GDP (R00332, EC 2.7.4.8). Catalysed by guanylate kinase: gmk (ECNIH4_00660).
4. GDP <=> GTP. ATP + GDP <=> ADP + GTP (R00330, EC 2.7.4.6). Catalysed by nucleoside-diphosphate kinase: ECNIH4_06285.

## Pyrimidine ribonucleotide biosynthesis, UMP => UDP/UTP,CDP/CTP (module M00052, complete in this genome)
1. UMP <=> UDP. ATP + UMP <=> ADP + UDP (R00158, EC 2.7.4.22). Catalysed by uridylate kinase: ECNIH4_18685.
2. UDP <=> UTP. ATP + UDP <=> ADP + UTP (R00156, EC 2.7.4.6). Catalysed by nucleoside-diphosphate kinase: ECNIH4_06285.
3. UTP <=> CTP. ATP + UTP + Ammonia <=> ADP + Orthophosphate + CTP (R00571, EC 6.3.4.2). Catalysed by CTP synthase: pyrG (ECNIH4_04875). Alternatively: ATP + UTP + L-Glutamine + H2O <=> ADP + Orthophosphate + CTP + L-Glutamate (R00573, EC 6.3.4.2). Catalysed by CTP synthase: pyrG.
4. CTP <=> CDP. ATP + CDP <=> ADP + CTP (R00570, EC 2.7.4.6). Catalysed by nucleoside-diphosphate kinase: ECNIH4_06285.

## GABA biosynthesis, prokaryotes, putrescine => GABA (module M00136, complete in this genome)
1. Putrescine <=> gamma-L-Glutamylputrescine. ATP + L-Glutamate + Putrescine <=> ADP + Orthophosphate + gamma-L-Glutamylputrescine (R07414, EC 6.3.1.11). Catalysed by gamma-glutamylputrescine synthase: ECNIH4_07635, ECNIH4_12700.
2. gamma-L-Glutamylputrescine <=> gamma-Glutamyl-gamma-aminobutyraldehyde. gamma-L-Glutamylputrescine + H2O + Oxygen <=> gamma-Glutamyl-gamma-aminobutyraldehyde + Ammonia + Hydrogen peroxide (R07415, EC 1.4.3.-). Catalysed by gamma-glutamylputrescine oxidase: ECNIH4_12720.
3. gamma-Glutamyl-gamma-aminobutyraldehyde <=> 4-(L-gamma-Glutamylamino)butanoate. gamma-Glutamyl-gamma-aminobutyraldehyde + NAD+ + H2O <=> 4-(L-gamma-Glutamylamino)butanoate + NADH + H+ (R07417, EC 1.2.1.99). Catalysed by 4-(gamma-glutamylamino)butanal dehydrogenase: ECNIH4_12715. Alternatively: gamma-Glutamyl-gamma-aminobutyraldehyde + NADP+ + H2O <=> 4-(L-gamma-Glutamylamino)butanoate + NADPH + H+ (R07418, EC 1.2.1.99). Catalysed by 4-(gamma-glutamylamino)butanal dehydrogenase: ECNIH4_12715.
4. 4-(L-gamma-Glutamylamino)butanoate <=> 4-Aminobutanoate. 4-(L-gamma-Glutamylamino)butanoate + H2O <=> 4-Aminobutanoate + L-Glutamate (R07419, EC 3.5.1.94). Catalysed by gamma-glutamyl-gamma-aminobutyrate hydrolase: ECNIH4_12705.

## Glucuronate degradation, glucuronate => pyruvate + glyceraldehyde-3P (module M00061, complete in this genome)
1. D-Glucuronate <=> D-Fructuronate (R01482, EC 5.3.1.12). Catalysed by glucuronate isomerase: ECNIH4_03370.
2. D-Fructuronate <=> D-Mannonate. D-Mannonate + NAD+ <=> D-Fructuronate + NADH + H+ (R02454, EC 1.1.1.57). Catalysed by fructuronate reductase: ECNIH4_12525.
3. D-Mannonate <=> 2-Dehydro-3-deoxy-D-gluconate. D-Mannonate <=> 2-Dehydro-3-deoxy-D-gluconate + H2O (R05606, EC 4.2.1.8). Catalysed by mannonate dehydratase: ECNIH4_07530; mannonate dehydratase: ECNIH4_12540.
4. 2-Dehydro-3-deoxy-D-gluconate <=> 2-Dehydro-3-deoxy-6-phospho-D-gluconate. ATP + 2-Dehydro-3-deoxy-D-gluconate <=> ADP + 2-Dehydro-3-deoxy-6-phospho-D-gluconate (R01541, EC 2.7.1.45). Catalysed by 2-dehydro-3-deoxygluconokinase: ECNIH4_01055, ECNIH4_01390.
5. 2-Dehydro-3-deoxy-6-phospho-D-gluconate <=> Pyruvate + D-Glyceraldehyde 3-phosphate. 2-Dehydro-3-deoxy-6-phospho-D-gluconate <=> D-Glyceraldehyde 3-phosphate + Pyruvate (R05605, EC 4.1.2.14). Catalysed by 2-dehydro-3-deoxyphosphogluconate aldolase / (4S)-4-hydroxy-2-oxoglutarate aldolase: ECNIH4_09325.

## ADP-LDmanHep biosynthesis, sedoheptulose-7P => ADP-LDmanHep (module M00064, complete in this genome)
1. Sedoheptulose 7-phosphate <=> D-glycero-beta-D-manno-Heptose 7-phosphate (R05645, EC 5.3.1.28). Catalysed by D-sedoheptulose 7-phosphate isomerase: gmhA (ECNIH4_18405).
2. D-glycero-beta-D-manno-Heptose 7-phosphate <=> D-glycero-beta-D-manno-Heptose 1,7-bisphosphate. ATP + D-glycero-beta-D-manno-Heptose 7-phosphate <=> ADP + D-glycero-beta-D-manno-Heptose 1,7-bisphosphate (R05646, EC 2.7.1.167). Catalysed by D-beta-D-heptose 7-phosphate kinase / D-beta-D-heptose 1-phosphate adenosyltransferase: ECNIH4_03645.
3. D-glycero-beta-D-manno-Heptose 1,7-bisphosphate <=> D-glycero-beta-D-manno-Heptose 1-phosphate. D-glycero-beta-D-manno-Heptose 1,7-bisphosphate + H2O <=> D-glycero-beta-D-manno-Heptose 1-phosphate + Orthophosphate (R05647, EC 3.1.3.82). Catalysed by D-glycero-D-manno-heptose 1,7-bisphosphate phosphatase: ECNIH4_18540.
4. D-glycero-beta-D-manno-Heptose 1-phosphate <=> ADP-D-glycero-beta-D-manno-heptose. ATP + D-glycero-beta-D-manno-Heptose 1-phosphate <=> Diphosphate + ADP-D-glycero-beta-D-manno-heptose (R05644, EC 2.7.7.70). Catalysed by D-beta-D-heptose 7-phosphate kinase / D-beta-D-heptose 1-phosphate adenosyltransferase: ECNIH4_03645.
5. ADP-D-glycero-beta-D-manno-heptose <=> ADP-L-glycero-beta-D-manno-heptose (R05176, EC 5.1.3.20). Catalysed by ADP-L-glycero-D-manno-heptose 6-epimerase: rfaD (ECNIH4_00790).

## Pantothenate biosynthesis, valine/L-aspartate => pantothenate (module M00119, complete in this genome)
1. L-Valine <=> 3-Methyl-2-oxobutanoic acid. Reaction R01214 (ECNIH4_22035), as in step 5 of module M00019.
2. 3-Methyl-2-oxobutanoic acid <=> 2-Dehydropantoate. 5,10-Methylenetetrahydrofolate + 3-Methyl-2-oxobutanoic acid + H2O <=> Tetrahydrofolate + 2-Dehydropantoate (R01226, EC 2.1.2.11). Catalysed by 3-methyl-2-oxobutanoate hydroxymethyltransferase: panB (ECNIH4_18850).
3. 2-Dehydropantoate <=> (R)-Pantoate. (R)-Pantoate + NADP+ <=> 2-Dehydropantoate + NADPH + H+ (R02472, EC 1.1.1.169). Catalysed by 2-dehydropantoate 2-reductase: ECNIH4_16960, ECNIH4_17640.
4. New starting compound: L-Aspartate <=> beta-Alanine. L-Aspartate <=> beta-Alanine + CO2 (R00489, EC 4.1.1.11). Catalysed by aspartate 1-decarboxylase: ECNIH4_18860.
5. (R)-Pantoate + beta-Alanine <=> Pantothenate. ATP + (R)-Pantoate + beta-Alanine <=> AMP + Diphosphate + Pantothenate (R02473, EC 6.3.2.1). Catalysed by pantoate--beta-alanine ligase: panC (ECNIH4_18855).

## Coenzyme A biosynthesis, pantothenate => CoA (module M00120, complete in this genome)
1. Pantothenate <=> D-4'-Phosphopantothenate. ATP + Pantothenate <=> ADP + D-4'-Phosphopantothenate (R03018, EC 2.7.1.33). Catalysed by type I pantothenate kinase: ECNIH4_01135.
2. D-4'-Phosphopantothenate <=> (R)-4'-Phosphopantothenoyl-L-cysteine. CTP + D-4'-Phosphopantothenate + L-Cysteine <=> CMP + Diphosphate + (R)-4'-Phosphopantothenoyl-L-cysteine (R04231, EC 6.3.2.5). Catalysed by phosphopantothenoylcysteine decarboxylase / phosphopantothenate---cysteine ligase: ECNIH4_00700.
3. (R)-4'-Phosphopantothenoyl-L-cysteine <=> Pantetheine 4'-phosphate. (R)-4'-Phosphopantothenoyl-L-cysteine <=> Pantetheine 4'-phosphate + CO2 (R03269, EC 4.1.1.36). Catalysed by phosphopantothenoylcysteine decarboxylase / phosphopantothenate---cysteine ligase: ECNIH4_00700.
4. Pantetheine 4'-phosphate <=> Dephospho-CoA. ATP + Pantetheine 4'-phosphate <=> Diphosphate + Dephospho-CoA (R03035, EC 2.7.7.3). Catalysed by pantetheine-phosphate adenylyltransferase: coaD (ECNIH4_00725).
5. Dephospho-CoA <=> CoA. ATP + Dephospho-CoA <=> ADP + CoA (R00130, EC 2.7.1.24). Catalysed by dephospho-CoA kinase: coaE (ECNIH4_19080).

## Biotin biosynthesis, pimeloyl-ACP/CoA => biotin (module M00123, complete in this genome)
1. Pimeloyl-[acyl-carrier protein] <=> 8-Amino-7-oxononanoate. Pimeloyl-[acyl-carrier protein] + L-Alanine <=> 8-Amino-7-oxononanoate + Acyl-carrier protein + CO2 (R10124, EC 2.3.1.47). Catalysed by 8-amino-7-oxononanoate synthase: ECNIH4_15815.
2. New starting compound: Pimeloyl-CoA <=> 8-Amino-7-oxononanoate. Pimeloyl-CoA + L-Alanine <=> 8-Amino-7-oxononanoate + CoA + CO2 (R03210, EC 2.3.1.47). Catalysed by 8-amino-7-oxononanoate synthase: ECNIH4_15815.
3. 8-Amino-7-oxononanoate <=> 7,8-Diaminononanoate. S-Adenosyl-L-methionine + 8-Amino-7-oxononanoate <=> S-Adenosyl-4-methylthio-2-oxobutanoate + 7,8-Diaminononanoate (R03231, EC 2.6.1.62). Catalysed by adenosylmethionine---8-amino-7-oxononanoate aminotransferase: ECNIH4_15825.
4. 7,8-Diaminononanoate <=> Dethiobiotin. ATP + 7,8-Diaminononanoate + CO2 <=> ADP + Orthophosphate + Dethiobiotin (R03182, EC 6.3.3.3). Catalysed by dethiobiotin synthetase: ECNIH4_12670, bioD (ECNIH4_15805).
5. Dethiobiotin <=> Biotin. Dethiobiotin + Sulfur donor + 2 S-Adenosyl-L-methionine + 2 e- + 2 H+ <=> Biotin + 2 L-Methionine + 2 5'-Deoxyadenosine (R01078, EC 2.8.1.6). Catalysed by biotin synthase: ECNIH4_15820.

## Homoprotocatechuate degradation, homoprotocatechuate => 2-oxohept-3-enedioate (module M00533, complete in this genome)
1. 3,4-Dihydroxyphenylacetate <=> 2-Hydroxy-5-carboxymethylmuconate semialdehyde. 3,4-Dihydroxyphenylacetate + Oxygen <=> 2-Hydroxy-5-carboxymethylmuconate semialdehyde (R03303, EC 1.13.11.15). Catalysed by 3,4-dihydroxyphenylacetate 2,3-dioxygenase: ECNIH4_19870.
2. 2-Hydroxy-5-carboxymethylmuconate semialdehyde <=> 5-Carboxymethyl-2-hydroxymuconate. 2-Hydroxy-5-carboxymethylmuconate semialdehyde + NAD+ + H2O <=> 5-Carboxymethyl-2-hydroxymuconate + NADH + H+ (R04418, EC 1.2.1.60). Catalysed by 5-carboxymethyl-2-hydroxymuconic-semialdehyde dehydrogenase: ECNIH4_19865.
3. 5-Carboxymethyl-2-hydroxymuconate <=> 5-Carboxy-2-oxohept-3-enedioate (R04379, EC 5.3.3.10). Catalysed by 5-carboxymethyl-2-hydroxymuconate isomerase: ECNIH4_19875.
4. 5-Carboxy-2-oxohept-3-enedioate <=> 2-Hydroxyhepta-2,4-dienedioate. 5-Carboxy-2-oxohept-3-enedioate <=> 2-Hydroxyhepta-2,4-dienedioate + CO2 (R04380, EC 4.1.1.68). Catalysed by 5-oxopent-3-ene-1,2,5-tricarboxylate decarboxylase / 2-hydroxyhepta-2,4-diene-1,7-dioate isomerase: ECNIH4_19860.
5. 2-Hydroxyhepta-2,4-dienedioate <=> 2-Oxohept-3-enedioate. 2-Oxohept-3-enedioate <=> 2-Hydroxyhepta-2,4-dienedioate (R04134, EC 5.3.3.-). Catalysed by 5-oxopent-3-ene-1,2,5-tricarboxylate decarboxylase / 2-hydroxyhepta-2,4-diene-1,7-dioate isomerase: ECNIH4_19860.

## Ascorbate degradation, ascorbate => D-xylulose-5P (module M00550, complete in this genome)
1. Ascorbate <=> L-Ascorbate 6-phosphate. Protein N(pi)-phospho-L-histidine + Ascorbate <=> Protein histidine + L-Ascorbate 6-phosphate (R07671, EC 2.7.1.194). Catalysed by ascorbate PTS system EIIA or EIIAB component: ECNIH4_07100, ECNIH4_20675; ascorbate PTS system EIIB component: ECNIH4_07105, ECNIH4_20680; ascorbate PTS system EIIC component: ECNIH4_07110, ECNIH4_20685.
2. L-Ascorbate 6-phosphate <=> 3-Dehydro-L-gulonate 6-phosphate. L-Ascorbate 6-phosphate + H2O <=> 3-Dehydro-L-gulonate 6-phosphate (R07677, EC 3.1.1.-). Catalysed by L-ascorbate 6-phosphate lactonase: ECNIH4_20690.
3. 3-Dehydro-L-gulonate 6-phosphate <=> L-Xylulose 5-phosphate. 3-Dehydro-L-gulonate 6-phosphate + H+ <=> L-Xylulose 5-phosphate + CO2 (R07125, EC 4.1.1.85). Catalysed by 3-dehydro-L-gulonate-6-phosphate decarboxylase: ulaD (ECNIH4_20670).
4. L-Xylulose 5-phosphate <=> L-Ribulose 5-phosphate. L-Ribulose 5-phosphate <=> L-Xylulose 5-phosphate (R03244, EC 5.1.3.22). Catalysed by L-ribulose-5-phosphate 3-epimerase: ECNIH4_20665.
5. L-Ribulose 5-phosphate <=> D-Xylulose 5-phosphate (R05850, EC 5.1.3.4). Catalysed by L-ribulose-5-phosphate 4-epimerase: araD (ECNIH4_19310), araD (ECNIH4_20660).

## Galactonate degradation, De Ley-Doudoroff pathway, galactonate => glycerate-3P (module M00552, complete in this genome)
1. D-Galactonate <=> 2-Dehydro-3-deoxy-D-galactonate. D-Galactonate <=> 2-Dehydro-3-deoxy-D-galactonate + H2O (R03033, EC 4.2.1.6). Catalysed by galactonate dehydratase: ECNIH4_00285.
2. 2-Dehydro-3-deoxy-D-galactonate <=> 2-Dehydro-3-deoxy-6-phospho-D-galactonate. ATP + 2-Dehydro-3-deoxy-D-galactonate <=> ADP + 2-Dehydro-3-deoxy-6-phospho-D-galactonate (R03387, EC 2.7.1.58). Catalysed by 2-dehydro-3-deoxygalactonokinase: ECNIH4_00275.
3. 2-Dehydro-3-deoxy-6-phospho-D-galactonate <=> D-Glyceraldehyde 3-phosphate. 2-Dehydro-3-deoxy-6-phospho-D-galactonate <=> Pyruvate + D-Glyceraldehyde 3-phosphate (R01064, EC 4.1.2.21). Catalysed by 2-dehydro-3-deoxyphosphogalactonate aldolase: ECNIH4_00280.
4. D-Glyceraldehyde 3-phosphate <=> 3-Phospho-D-glyceroyl phosphate. Reaction R01061 (ECNIH4_09680, ECNIH4_12105, ECNIH4_13750), as in step 6 of module M00001.
5. 3-Phospho-D-glyceroyl phosphate <=> 3-Phospho-D-glycerate. Reaction R01512 (ECNIH4_04335), as in step 7 of module M00001.

## Galacturonate degradation, bacteria, galacturonate => pyruvate + glyceraldehyde-3P (module M00631, complete in this genome)
1. D-Galacturonate <=> D-Tagaturonate (R01983, EC 5.3.1.12). Catalysed by glucuronate isomerase: ECNIH4_03370.
2. D-Tagaturonate <=> D-Altronate. D-Altronate + NAD+ <=> D-Tagaturonate + NADH + H+ (R02555, EC 1.1.1.58). Catalysed by tagaturonate reductase: ECNIH4_11700.
3. D-Altronate <=> 2-Dehydro-3-deoxy-D-gluconate. D-Altronate <=> 2-Dehydro-3-deoxy-D-gluconate + H2O (R01540, EC 4.2.1.7). Catalysed by altronate hydrolase: ECNIH4_03375.
4. 2-Dehydro-3-deoxy-D-gluconate <=> 2-Dehydro-3-deoxy-6-phospho-D-gluconate. Reaction R01541 (ECNIH4_01055, ECNIH4_01390), as in step 4 of module M00061.
5. 2-Dehydro-3-deoxy-6-phospho-D-gluconate <=> Pyruvate + D-Glyceraldehyde 3-phosphate. Reaction R05605 (ECNIH4_09325), as in step 5 of module M00061.

## Arginine succinyltransferase pathway, arginine => glutamate (module M00879, complete in this genome)
1. L-Arginine <=> N2-Succinyl-L-arginine. Succinyl-CoA + L-Arginine <=> CoA + N2-Succinyl-L-arginine (R00832, EC 2.3.1.109). Catalysed by arginine N-succinyltransferase: ECNIH4_13640.
2. N2-Succinyl-L-arginine <=> N2-Succinyl-L-ornithine. N2-Succinyl-L-arginine + 2 H2O <=> N2-Succinyl-L-ornithine + CO2 + 2 Ammonia (R04189, EC 3.5.3.23). Catalysed by succinylarginine dihydrolase: ECNIH4_13630.
3. N2-Succinyl-L-ornithine <=> N-Succinyl-L-glutamate 5-semialdehyde. N2-Succinyl-L-ornithine + 2-Oxoglutarate <=> N-Succinyl-L-glutamate 5-semialdehyde + L-Glutamate (R04217, EC 2.6.1.81). Catalysed by succinylornithine aminotransferase: ECNIH4_13645.
4. N-Succinyl-L-glutamate 5-semialdehyde <=> N-Succinyl-L-glutamate. N-Succinyl-L-glutamate 5-semialdehyde + NAD+ + H2O <=> N-Succinyl-L-glutamate + NADH + H+ (R05049, EC 1.2.1.71). Catalysed by succinylglutamic semialdehyde dehydrogenase: astD (ECNIH4_13635).
5. N-Succinyl-L-glutamate <=> L-Glutamate. N-Succinyl-L-glutamate + H2O <=> L-Glutamate + Succinate (R00411, EC 3.5.1.96). Catalysed by succinylglutamate desuccinylase: ECNIH4_13625.

## Molybdenum cofactor biosynthesis, GTP => molybdenum cofactor (module M00880, complete in this genome)
1. GTP <=> (8S)-3',8-Cyclo-7,8-dihydroguanosine 5'-triphosphate. GTP + S-Adenosyl-L-methionine + Reduced acceptor <=> (8S)-3',8-Cyclo-7,8-dihydroguanosine 5'-triphosphate + 5'-Deoxyadenosine + L-Methionine + Acceptor (R09394, EC 4.1.99.22). Catalysed by GTP 3',8-cyclase: moaA (ECNIH4_15785).
2. (8S)-3',8-Cyclo-7,8-dihydroguanosine 5'-triphosphate <=> Precursor Z. (8S)-3',8-Cyclo-7,8-dihydroguanosine 5'-triphosphate + H2O <=> Precursor Z + Diphosphate (R11372, EC 4.6.1.17). Catalysed by cyclic pyranopterin monophosphate synthase: moaC (ECNIH4_15775).
3. Precursor Z <=> Molybdopterin. Precursor Z + 2 Thiocarboxy-[sulfur-carrier protein] <=> Molybdopterin + 2 Sulfur-carrier protein (R09395, EC 2.8.1.12). Catalysed by molybdopterin synthase catalytic subunit: moaE (ECNIH4_15765).
4. Molybdopterin <=> Adenylated molybdopterin. ATP + Molybdopterin <=> Diphosphate + Adenylated molybdopterin (R09726, EC 2.7.7.75). Catalysed by molybdopterin adenylyltransferase: ECNIH4_15780; molybdopterin adenylyltransferase: mogA (ECNIH4_19470).
5. Adenylated molybdopterin <=> Molybdoenzyme molybdenum cofactor. Adenylated molybdopterin + Molybdate <=> Molybdoenzyme molybdenum cofactor + AMP + H2O (R09735, EC 2.10.1.1). Catalysed by molybdopterin molybdotransferase: ECNIH4_15500.

## Pyrimidine degradation, uracil => 3-hydroxypropanoate (module M00939, complete in this genome)
1. Uracil <=> (Z)-3-Ureidoacrylate peracid. Uracil + Reduced FMN + Oxygen <=> (Z)-3-Ureidoacrylate peracid + FMN (R09936, EC 1.14.99.46). Catalysed by pyrimidine oxygenase: ECNIH4_14485; flavin reductase: ECNIH4_14510.
2. (Z)-3-Ureidoacrylate peracid <=> (Z)-3-Peroxyaminoacrylate. (Z)-3-Ureidoacrylate peracid + H2O <=> (Z)-3-Peroxyaminoacrylate + Carbamate (R09947, EC 3.5.1.110). Catalysed by ureidoacrylate peracid hydrolase: ECNIH4_14490.
3. (Z)-3-Peroxyaminoacrylate <=> Aminoacrylate (R09982). Catalysed by aminoacrylate peracid reductase: ECNIH4_14495.
4. Aminoacrylate <=> 3-Oxopropanoate. Aminoacrylate + H2O <=> 3-Oxopropanoate + Ammonia (R09983, EC 3.5.1.-). Catalysed by aminoacrylate hydrolase: ECNIH4_14500.
5. 3-Oxopropanoate <=> 3-Hydroxypropanoate. 3-Hydroxypropanoate + NADP+ <=> 3-Oxopropanoate + NADPH + H+ (R09289, EC 1.1.1.-). Catalysed by 3-hydroxypropanoate dehydrogenase: ECNIH4_14505; 3-hydroxy acid dehydrogenase / malonic semialdehyde reductase: ECNIH4_12505.

## Adenine ribonucleotide biosynthesis, IMP => ADP,ATP (module M00049, complete in this genome)
1. IMP <=> N6-(1,2-Dicarboxyethyl)-AMP. GTP + IMP + L-Aspartate <=> GDP + Orthophosphate + N6-(1,2-Dicarboxyethyl)-AMP (R01135, EC 6.3.4.4). Catalysed by adenylosuccinate synthase: ECNIH4_20745.
2. N6-(1,2-Dicarboxyethyl)-AMP <=> AMP. N6-(1,2-Dicarboxyethyl)-AMP <=> Fumarate + AMP (R01083, EC 4.3.2.2). Catalysed by adenylosuccinate lyase: ECNIH4_13875.
3. AMP <=> ADP. ATP + AMP <=> 2 ADP (R00127, EC 2.7.4.3). Catalysed by adenylate kinase: adk (ECNIH4_17335).
4. ADP <=> ATP. ATP + NDP <=> ADP + Nucleoside triphosphate (R00331, EC 2.7.4.6). Catalysed by nucleoside-diphosphate kinase: ECNIH4_06285.

## Polyamine biosynthesis, arginine => agmatine => putrescine => spermidine (module M00133, complete in this genome)
1. L-Arginine <=> Agmatine. L-Arginine <=> Agmatine + CO2 (R00566, EC 4.1.1.19). Catalysed by arginine decarboxylase: ECNIH4_04200.
2. Agmatine <=> Putrescine. Agmatine + H2O <=> Putrescine + Urea (R01157, EC 3.5.3.11). Catalysed by agmatinase: ECNIH4_04235.
3. New starting compound: S-Adenosyl-L-methionine <=> S-Adenosylmethioninamine. Reaction R00178 (ECNIH4_18950), as in step 2 of module M00034.
4. S-Adenosylmethioninamine + Putrescine <=> Spermidine. Reaction R01920 (ECNIH4_18945), as in step 3 of module M00034.

## CMP-KDO biosynthesis, ribulose-5P => CMP-KDO (module M00063, complete in this genome)
1. D-Ribulose 5-phosphate <=> D-Arabinose 5-phosphate. D-Arabinose 5-phosphate <=> D-Ribulose 5-phosphate (R01530, EC 5.3.1.13). Catalysed by arabinose-5-phosphate isomerase: ECNIH4_02925.
2. D-Arabinose 5-phosphate <=> 3-Deoxy-D-manno-octulosonate 8-phosphate. 3-Deoxy-D-manno-octulosonate 8-phosphate + Orthophosphate <=> Phosphoenolpyruvate + D-Arabinose 5-phosphate + H2O (R03254, EC 2.5.1.55). Catalysed by 2-dehydro-3-deoxyphosphooctonate aldolase (KDO 8-P synthase): ECNIH4_09995.
3. 3-Deoxy-D-manno-octulosonate 8-phosphate <=> 3-Deoxy-D-manno-octulosonate. 3-Deoxy-D-manno-octulosonate 8-phosphate + H2O <=> 3-Deoxy-D-manno-octulosonate + Orthophosphate (R03350, EC 3.1.3.45). Catalysed by 3-deoxy-D-manno-octulosonate 8-phosphate phosphatase (KDO 8-P phosphatase): ECNIH4_02920.
4. 3-Deoxy-D-manno-octulosonate <=> CMP-3-deoxy-D-manno-octulosonate. CTP + 3-Deoxy-D-manno-octulosonate <=> Diphosphate + CMP-3-deoxy-D-manno-octulosonate (R03351, EC 2.7.7.38). Catalysed by 3-deoxy-manno-octulosonate cytidylyltransferase (CMP-KDO synthetase): ECNIH4_14965.

## Histidine degradation, histidine => N-formiminoglutamate => glutamate (module M00045, complete in this genome)
1. L-Histidine <=> Urocanate. L-Histidine <=> Urocanate + Ammonia (R01168, EC 4.3.1.3). Catalysed by histidine ammonia-lyase: ECNIH4_15835.
2. Urocanate <=> 4-Imidazolone-5-propanoate. 4-Imidazolone-5-propanoate <=> Urocanate + H2O (R02914, EC 4.2.1.49). Catalysed by urocanate hydratase: ECNIH4_15840.
3. 4-Imidazolone-5-propanoate <=> N-Formimino-L-glutamate. 4-Imidazolone-5-propanoate + H2O <=> N-Formimino-L-glutamate (R02288, EC 3.5.2.7). Catalysed by imidazolonepropionase: ECNIH4_15855.
4. N-Formimino-L-glutamate <=> N-Formyl-L-glutamate. Reaction R02286. No gene is listed for this step.
5. N-Formyl-L-glutamate <=> L-Glutamate. Reaction R00525. No gene is listed for this step.
- Alternative to steps 4-5: N-Formimino-L-glutamate <=> L-Glutamate. N-Formimino-L-glutamate + H2O <=> L-Glutamate + Formamide (R02285, EC 3.5.3.8). Catalysed by formiminoglutamase: ECNIH4_15850.

## Assimilatory sulfate reduction, sulfate => H2S (module M00176, complete in this genome)
1. Sulfate <=> Adenylyl sulfate. ATP + Sulfate <=> Diphosphate + Adenylyl sulfate (R00529, EC 2.7.7.4). Catalysed by sulfate adenylyltransferase subunit 1: cysN (ECNIH4_04945); sulfate adenylyltransferase subunit 2: ECNIH4_04940.
2. Adenylyl sulfate <=> 3'-Phosphoadenylyl sulfate. ATP + Adenylyl sulfate <=> ADP + 3'-Phosphoadenylyl sulfate (R00509, EC 2.7.1.25). Catalysed by adenylylsulfate kinase: ECNIH4_04950.
3. 3'-Phosphoadenylyl sulfate <=> Sulfite. Thioredoxin + 3'-Phosphoadenylyl sulfate <=> Thioredoxin disulfide + Sulfite + Adenosine 3',5'-bisphosphate (R02021, EC 1.8.4.8). Catalysed by phosphoadenosine phosphosulfate reductase: ECNIH4_04925.
4. Sulfite <=> Hydrogen sulfide. Hydrogen sulfide + 3 NADP+ + 3 H2O <=> Sulfite + 3 NADPH + 3 H+ (R00858, EC 1.8.1.2). Catalysed by sulfite reductase (NADPH) flavoprotein alpha-component: cysJ (ECNIH4_04915); sulfite reductase (NADPH) hemoprotein beta-component: ECNIH4_04920.

## Glycine cleavage system (module M00621, complete in this genome)
1. Glycine + Lipoylprotein <=> [Protein]-S8-aminomethyldihydrolipoyllysine + CO2 (R03425, EC 1.4.4.2). Catalysed by glycine cleavage system P protein (glycine dehydrogenase): ECNIH4_04415.
2. [Protein]-S8-aminomethyldihydrolipoyllysine + Tetrahydrofolate <=> Dihydrolipoylprotein + 5,10-Methylenetetrahydrofolate + Ammonia (R04125, EC 2.1.2.10). Catalysed by glycine cleavage system T protein (aminomethyltransferase): gcvT (ECNIH4_04405).
3. Dihydrolipoylprotein <=> Lipoylprotein. Dihydrolipoylprotein + NAD+ <=> Lipoylprotein + NADH + H+ (R03815, EC 1.8.1.4). Catalysed by dihydrolipoyl dehydrogenase: ECNIH4_19005.
